Carbon fixation pathways in prokaryotes in butyrate-producing bacterium SM4/1
Subsystem of Path2Models BMID000000142732, a genome-scale metabolic model of butyrate-producing bacterium SM4/1. It holds 13 reactions and 14 genes.
The model assigns no subsystems; reactions are grouped by the KEGG pathway of their KEGG reaction, so a group may be only a fragment of its pathway. Arrows are two-way because the pipeline did not curate directions.

reaction | equation | compartment | EC | gene rule | PMID
(S)-malate hydro-lyase (fumarate-forming) | H2O + fumarate(2-) <=> (S)-malate | intracellular | 4.2.1.2 | CL3_18610 | -
acetyl-CoA:phosphate acetyltransferase | CoA + acetyl phosphate(2-) <=> acetyl-CoA(4-) + phosphate | intracellular | 2.3.1.8 | CL3_12840 | -
Acetyl-CoA:carbon-dioxide ligase (ADP-forming) | H(+) + malonyl-CoA(5-) + ADP + phosphate <=> acetyl-CoA(4-) + ATP + bicarbonate | intracellular | 6.4.1.2 | CL3_09800 | -
Pyruvate:carbon-dioxide ligase (ADP-forming) | pyruvate + ATP + bicarbonate <=> H(+) + oxaloacetate + ADP + phosphate | intracellular | 6.4.1.1 | CL3_29880 or CL3_33620 | -
phosphate:oxaloacetate carboxy-lyase (adding phosphate;phosphoenolpyruvate-forming) | H(+) + oxaloacetate + phosphate <=> CO(2) + H2O + phosphoenolpyruvate | intracellular | 4.1.1.31 | CL3_20900 | -
pyruvate:ferredoxin 2-oxidoreductase (CoA-acetylating) | H(+) + CO(2) + reduced ferredoxin + acetyl-CoA(4-) <=> CoA + oxidized ferredoxin + pyruvate | intracellular | 1.2.7.-, 1.2.7.1 | CL3_28280 | -
ATP:pyruvate,phosphate phosphotransferase | pyruvate + ATP + phosphate <=> H(+) + diphosphate(3-) + AMP + phosphoenolpyruvate | intracellular | 2.7.9.1 | CL3_19690 | -
ATP:pyruvate,water phosphotransferase | H2O + pyruvate + ATP <=> 2 H(+) + AMP + phosphoenolpyruvate + phosphate | intracellular | 2.7.9.2 | CL3_20530 | -
acetyl-CoA:oxaloacetate C-acetyltransferase [(pro-S)-carboxymethyl-forming, ADP-phosphorylating] | CoA + citrate + ATP <=> acetyl-CoA(4-) + oxaloacetate + ADP + phosphate | intracellular | 2.3.3.8, 4.1.3.6 | CL3_32150 or CL3_32160 | -
5,10-methylenetetrahydrofolate:NADP+ oxidoreductase | (6R)-5,10-methylenetetrahydrofolate + NADP(+) <=> (6R)-5,10-methenyltetrahydrofolate + NADPH | intracellular | 1.5.1.5 | CL3_24500 | -
5,10-Methenyltetrahydrofolate 5-hydrolase (decyclizing) | H2O + (6R)-5,10-methenyltetrahydrofolate <=> H(+) + 10-formyltetrahydrofolate(2-) | intracellular | 3.5.4.9, 6.3.4.3 | CL3_24500 | -
Formate:tetrahydrofolate ligase (ADP-forming) | ATP + formate + (6S)-5,6,7,8-tetrahydrofolate <=> 10-formyltetrahydrofolate(2-) + ADP + phosphate | intracellular | 3.5.4.9, 6.3.4.3 | CL3_11080 | -
(S)-3-Hydroxybutanoyl-CoA:NAD+ oxidoreductase | H(+) + NADH(2-) + acetoacetyl-CoA(4-) <=> (S)-3-hydroxybutanoyl-CoA(4-) + NAD(+) | intracellular | 1.1.1.157, 1.1.1.211, 1.1.1.35 | CL3_07560 | -